One subsystem of Path2Models BMID000000140703, a genome-scale metabolic model of Rhodopseudomonas palustris (strain HaA2): 1 reaction and 2 genes.
The model assigns no subsystems; reactions are grouped by the KEGG pathway of their KEGG reaction, so a group may be only a fragment of its pathway. Arrows are two-way because the pipeline did not curate directions.

- sedoheptulose 7-phosphate(2-) + 1-deoxy-1-imino-D-erythrose 4-phosphate <=> 3-amino-3-deoxy-D-fructose 6-phosphate + D-ribose 5-phosphate in the intracellular. sedoheptulose-7-phosphate:D-glyceraldehyde-3-phosphate glycolaldehydetransferase (EC 2.2.1.-, 2.2.1.1), encoded by RPB_0949 or RPB_4466.

Subsystem: Biosynthesis of ansamycins